CoA synthesis in Enterococcus faecalis B1385
Subsystem of AGORA2 Enterococcus faecalis B1385, a genome-scale metabolic model of Enterococcus faecalis B1385, version 2.01. It holds 11 reactions and 12 genes.

1. acyl-carrier protein synthase (ACPS1), EC 2.7.8.7
   apoprotein + CoA -> acyl carrier protein + H+ + adenosine 3,5-bismonophosphate(4-)  (cytosol)
   Genes: QAM_RS15615

2. 3-methyl-2-oxobutanoate hydroxymethyltransferase (MOHMT), EC 2.1.2.11
   3-methyl-2-oxobutanoate + H2O + 5,10-Methylenetetrahydrofolate -> 2-Dehydropantoate + 5,6,7,8-Tetrahydrofolate  (cytosol)
   Genes: 1151212.3.1310.peg

3. 2-dehydropantoate 2-reductase (DPR), EC 1.1.1.169
   2-Dehydropantoate + H+ + NADPH -> NADP+ + (R)-Pantoate  (cytosol)
   Genes: 1151212.3.1505.peg or 1151212.3.2601.peg or 1151212.3.812.peg

4. pantothenate synthase (PANTS), EC 6.3.2.1
   beta-alanine + ATP + (R)-Pantoate -> AMP + H+ + (R)-Pantothenate + Diphosphate  (cytosol)
   Genes: 1151212.3.1311.peg

5. Pantothenate Kinase (PNTK), EC 2.7.1.33
   ATP + (R)-Pantothenate -> D-4-Phosphopantothenate + ADP + H+  (cytosol)
   Genes: 1151212.3.3005_7.peg

6. Phosphopantothenate-Cysteine Ligase (PPNCL3), EC 6.3.2.-, 6.3.2.5
   D-4-Phosphopantothenate + ATP + L-cysteine -> N-((R)-4-Phosphopantothenoyl)-L-cysteine + AMP + H+ + Diphosphate  (cytosol)
   Genes: QAM_RS07280

7. Phosphopantothenoylcysteine Decarboxylase (PPCDC), EC 4.1.1.36
   N-((R)-4-Phosphopantothenoyl)-L-cysteine + H+ -> CO2 + Pantetheine 4-phosphate  (cytosol)
   Genes: 1151212.3.649.peg

8. Phosphopantetheine Adenylyltransferase (Ec 2.7.7.3) (PTPAT)
   ATP + H+ + Pantetheine 4-phosphate -> Dephospho-CoA + Diphosphate  (cytosol)
   Genes: 1151212.3.806_15.peg

9. Dephospho Coenzyme A Kinase (DPCOAK), EC 2.7.1.24
   ATP + Dephospho-CoA -> ADP + CoA + H+  (cytosol)
   Genes: 1151212.3.2246_12.peg

10. ATP:Pantothenate 4-Phosphotransferase (r0578), EC 2.7.1.33
   ATP + pantetheine <-> ADP + H+ + Pantetheine 4-phosphate  (cytosol)
   Genes: 1151212.3.3005_7.peg

11. (R)-4-Phosphopantothenate:L-Cysteine Ligase Ec:6.3.2.5 (r0671)
   D-4-Phosphopantothenate + CTP + L-cysteine -> N-((R)-4-Phosphopantothenoyl)-L-cysteine + CMP + H+ + Diphosphate  (cytosol)
   Genes: 1151212.3.650.peg

Genes: QAM_RS15615, 1151212.3.2246_12.peg, 1151212.3.1505.peg, 1151212.3.2601.peg, 1151212.3.812.peg, 1151212.3.1310.peg, 1151212.3.1311.peg, 1151212.3.3005_7.peg, 1151212.3.649.peg, QAM_RS07280, 1151212.3.806_15.peg, 1151212.3.650.peg